One subsystem of KBase model GCF_001514455.1, a genome-scale metabolic model of Serratia fonticola: 6 reactions and 6 genes.
The model file names no subsystems; reactions are grouped by the subsystem or pathway that their identifiers have in BiGG, VMH, KEGG or MetaCyc, so a group may be only a fragment of its pathway.

1. Biotin synthase, EC 2.8.1.6
   S-Adenosyl-L-methionine + S + Dethiobiotin -> L-Methionine + H+ + BIOT + 5'-Deoxyadenosine  (cytosol)
   Genes: AV650_RS11455

2. 2C-methyl-D-erythritol 2,4 cyclodiphosphate dehydratase
   NADH + H+ + 2-C-methyl-D-erythritol2-4-cyclodiphosphate -> H2O + NAD + 1-Hydroxy-2-methyl-2-butenyl 4-diphosphate  (cytosol)
   Genes: AV650_RS23430

3. protoporphyrinogen oxidase (anaerobic), EC 1.3.3.4
   3 Fumarate + ProtoporphyrinogenIX <-> 3 Succinate + Protoporphyrin  (cytosol)
   Genes: AV650_RS01200

4. thiazole phosphate synthesis
   ATP + L-Tyrosine + L-Cysteine + 1-deoxy-D-xylulose5-phosphate -> H2O + CO2 + PPi + AMP + L-Alanine + 2 H+ + 4-Methyl-5--2-phosphoethyl-thiazole + 4-Hydroxy-benzylalcohol  (cytosol)
   Genes: AV650_RS01065 and AV650_RS01060 and AV650_RS01055

5. 4-amino-2-methyl-5-phosphomethylpyrimidine synthetase
   H2O + NAD + AIR -> NADH + 2 Formate + 4 H+ + 4-Amino-5-phosphomethyl-2-methylpyrimidine  (cytosol)

6. S-adenosylmethione:2-demethylmenaquinone methyltransferase
   S-Adenosyl-L-methionine + 2-Demethylmenaquinone 8 -> S-Adenosyl-homocysteine + H+ + Menaquinone 8  (cytosol)

Subsystem: Cofactor and Prosthetic Group Biosynthesis